Organism: Bos taurus
Category: Metabolic
Propagated by homology from PW038970

## Description
A triglyceride (TG, triacylglycerol, TAG, or triacylglyceride) is an ester derived from glycerol and three fatty acids. Triglycerides are the main constituents of body fat in humans and other animals, as well as vegetable fat. They are also present in the blood to enable the bidirectional transference of adipose fat and blood glucose from the liver, and are a major component of human skin oils (Wikipedia). De novo biosynthesis of triglycerides is also known as the phosphatidic acid pathway, and it is mainly associated with the liver and adipose tissue. All membrane-localized enzymes are coloured dark green in the image. First, dihydroxyacetone phosphate (or glycerone phosphate) from glycolysis is used by the cytosolic enzyme glycerol-3-phosphate dehydrogenase [NAD(+)] to synthesize sn-glycerol 3-phosphate. Second, the mitochondrial outer membrane enzyme glycerol-3-phosphate acyltransferase esterifies an acyl-group to the sn-1 position of sn-glycerol 3-phosphate to form 1-acyl-sn-glycerol 3-phosphate (lysophosphatidic acid or LPA). The next three steps are localized to the endoplasmic reticulum membrane. The enzyme 1-acyl-sn-glycerol-3-phosphate acyltransferase converts LPA into phosphatidic acid (1,2-diacyl-sn-glycerol 3-phosphate) by esterifying an acyl-group to the sn-2 position of the glycerol backbone. Next, magnesium-dependent phosphatidate phosphatase catalyzes the conversion of phosphatidic acid into diacylglycerol. Last, the enzyme diacylglycerol O-acyltransferase synthesizes triacylglycerol from diacylglycerol and a fatty acyl-CoA.

## Steps
1. NADH + Dihydroxyacetone phosphate + Hydrogen Ion => NAD + Glycerol 3-phosphate; catalyst: Glycerol-3-phosphate dehydrogenase [NAD(+)], cytoplasmic (GPD1)
2. Anteisoheneicosanoyl-CoA + Glycerol 3-phosphate => Coenzyme A + LPA(a-21:0/0:0); catalyst: Dihydroxyacetone phosphate acyltransferase (GNPAT)
3. Transport: LPA(a-21:0/0:0) [Mitochondrial Outer Membrane] => LPA(a-21:0/0:0) [Endoplasmic Reticulum Membrane]
4. Heptadecanoyl-CoA + LPA(a-21:0/0:0) => Coenzyme A + PA(a-21:0/17:0); catalyst: 1-acyl-sn-glycerol-3-phosphate acyltransferase alpha (AGPAT1)
5. Water + PA(a-21:0/17:0) => DG(a-21:0/17:0/0:0) + Phosphate; catalyst: Lipin 1 (LPIN1)
6. DG(a-21:0/17:0/0:0) + Isodocosanoyl-CoA => Coenzyme A + TG(a-21:0/17:0/i-22:0); catalyst: Diacylglycerol O-acyltransferase 1 (DGAT1)

## Linked pathways
Glycolysis via Dihydroxyacetone phosphate

## Proteins
Glycerol-3-phosphate dehydrogenase [NAD(+)], cytoplasmic (GPD1, Q5EA88); Dihydroxyacetone phosphate acyltransferase (GNPAT, A4IF87); Lipin 1 (LPIN1, E1BPE8); Diacylglycerol O-acyltransferase 1 (DGAT1, Q8MK44); 1-acyl-sn-glycerol-3-phosphate acyltransferase alpha (AGPAT1, Q95JH2)

## Metabolites
Anteisoheneicosanoyl-CoA; Coenzyme A; DG(a-21:0/17:0/0:0); Dihydroxyacetone phosphate; Glycerol 3-phosphate; Heptadecanoyl-CoA; Hydrogen Ion; Isodocosanoyl-CoA; LPA(a-21:0/0:0); NAD; NADH; PA(a-21:0/17:0); Phosphate; TG(a-21:0/17:0/i-22:0); Water

## References
PMID 8944226

Pathway: De Novo Triacylglycerol Biosynthesis TG(a-21:0/17:0/i-22:0) (SMP0110488, PW111531)